Valine, leucine and isoleucine biosynthesis in an organism or community that the file does not name
Subsystem of Model Exported from COBRA Toolbox (emilpaulitz/PCM), a genome-scale metabolic model of an organism or community that the file does not name. It holds 20 reactions and 14 genes.

- L-Threonine -> Ammonia + 2-Oxobutanoate in the chloroplast. L-threonine ammonia-lyase (2-oxobutanoate-forming) (EC 4.3.1.19), encoded by ATTul_0_3G18830.
- Pyruvate + 2 H+, proton + 2-Oxobutanoate -> CO2, carbon dioxide + (S)-2-Aceto-2-hydroxybutanoate in the chloroplast. pyruvate:2-oxobutanoate acetaldehydetransferase (decarboxylating) (EC 2.2.1.6), encoded by ATTul_0_3G43760.
- (S)-2-Aceto-2-hydroxybutanoate <-> (R)-3-Hydroxy-3-methyl-2-oxopentanoate in the chloroplast. (S)-2-Aceto-2-hydroxybutanoate:NADP+ oxidoreductase (isomerizing) (EC 1.1.1.86), encoded by ATTul_0_3G53340.
- NADP+ + (R)-2,3-Dihydroxy-3-methylpentanoate <-> NADPH + H+, proton + (R)-3-Hydroxy-3-methyl-2-oxopentanoate in the chloroplast. (R)-2,3-Dihydroxy-3-methylpentanoate:NADP+ oxidoreductase (isomerizing) (EC 1.1.1.86), encoded by ATTul_0_3G53340.
- alpha-Ketoglutarate, 2-Oxoglutarate + H+, proton + L-Isoleucine <-> Glutamate + (S)-3-Methyl-2-oxopentanoic acid in the chloroplast. L-Isoleucine:2-oxoglutarate aminotransferase (EC 2.6.1.42), encoded by ATTul_0_3G44840.
- alpha-Ketoglutarate, 2-Oxoglutarate + L-Leucine <-> Glutamate + 4-Methyl-2-oxopentanoate in the chloroplast. L-Leucine:2-oxoglutarate aminotransferase (EC 2.6.1.42), encoded by ATTul_0_3G44840.
- alpha-Ketoglutarate, 2-Oxoglutarate + L-Valine <-> Glutamate + 3-Methyl-2-oxobutanoate in the chloroplast. L-Valine:2-oxoglutarate aminotransferase (EC 2.6.1.42), encoded by ATTul_0_3G44840.
- H2O, water + [FA0705] CoA 2:0 [Acetyl coenzyme A] + 3-Methyl-2-oxobutanoate -> CoA + H+, proton + alpha-Isopropylmalate in the chloroplast. acetyl-CoA:3-methyl-2-oxobutanoate C-acetyltransferase (thioester-hydrolysing, carboxymethyl-forming); (EC 2.3.3.13), encoded by ATTul_0_1G27210 or ATTul_0_1G66550 or ATTul_0_5G29640.
- 2 H+, proton + alpha-Isopropylmalate <-> H2O, water + 2-Isopropylmaleate in the chloroplast. 2-Isopropylmalate hydro-lyase (EC 4.2.1.33), encoded by ATTul_0_2G41920 and ATTul_0_4G20910.
- 2 H+, proton + (2R,3S)-3-Isopropylmalate <-> H2O, water + 2-Isopropylmaleate in the chloroplast. 3-Isopropylmalate hydro-lyase (EC 4.2.1.33), encoded by ATTul_0_2G41920 and ATTul_0_4G20910.
- (R)-2,3-dihydroxy-3-methylbutanoate <-> H2O, water + 3-Methyl-2-oxobutanoate in the chloroplast. (R)-2,3-Dihydroxy-3-methylbutanoate hydro-lyase (EC 4.2.1.9), encoded by ATTul_0_3G32990.
- H2O, water + 2-Methylmaleate -> D-erythro-3-Methylmalate in the chloroplast. 2-methylmaleate hydratase; (EC 4.2.1.35), no gene assigned. Evidence and GPR from Uniprot or BRENDA
- NADH + CO2, carbon dioxide + 2 H+, proton + 2-Oxobutanoate <-> NAD+ + D-erythro-3-Methylmalate in the chloroplast. (2R,3S)-3-methylmalate:NAD+ oxidoreductase (EC 1.1.1.85), encoded by At1g31180 or At1g80560 or At5g14200.
- H2O, water + Pyruvate + [FA0705] CoA 2:0 [Acetyl coenzyme A] + H+, proton -> CoA + (R)-2-Methylmalate in the chloroplast. rxn05109 (EC 2.3.3.21), no gene assigned. Evidence and GPR from Uniprot or BRENDA
- (R)-2-Methylmalate -> H2O, water + 2-Methylmaleate in the chloroplast. (R)-2-methylmalate hydro-lyase (2-methylmaleate-forming) (EC 4.2.1.35), no gene assigned. Evidence and GPR from Uniprot or BRENDA
- NAD+ + H+, proton + (2R,3S)-3-Isopropylmalate -> NADH + (2S)-2-Isopropyl-3-oxosuccinate in the chloroplast. (2R,3S)-3-isopropylmalate:NAD+ oxidoreductase (EC 1.1.1.85), encoded by ATTul_0_1G72790.
- (2S)-2-Isopropyl-3-oxosuccinate -> CO2, carbon dioxide + H+, proton + 4-Methyl-2-oxopentanoate in the chloroplast. 2-Oxo-4-methyl-3-carboxypentanoate decarboxylation (EC 1.1.1.85), encoded by ATTul_0_1G72790.
- NADP+ + (R)-2,3-dihydroxy-3-methylbutanoate <-> NADPH + H+, proton + 3-Hydroxy-3-methyl-2-oxobutanoic acid in the chloroplast. (R)-2,3-Dihydroxy-3-methylbutanoate:NADP+ oxidoreductase (isomerizing) (EC 1.1.1.86), encoded by ATTul_0_3G53340.
- Pyruvate + ThPP, Thiamine pyrophosphate + H+, proton -> CO2, carbon dioxide + 2-(alpha-Hydroxyethyl)thiamine diphosphate in the chloroplast. AL synthase (EC 2.2.1.6, 1.2.4.1), encoded by ATTul_0_3G43760.
- (R)-2,3-Dihydroxy-3-methylpentanoate -> H2O, water + (S)-3-Methyl-2-oxopentanoic acid in the chloroplast. (R)-2,3-Dihydroxy-3-methylpentanoate hydro-lyase (EC 4.2.1.9), encoded by ATTul_0_3G32990.